One subsystem of 1121115.15 (emmamglass/ProbioticsAndWomensHealth), a genome-scale metabolic model of Blautia wexlerae DSM 19850: 22 reactions and 45 genes.
The model file names no subsystems; reactions are grouped by the subsystem or pathway that their identifiers have in BiGG, VMH, KEGG or MetaCyc, so a group may be only a fragment of its pathway.
Identifiers like rum:CK1_00280 are KEGG genes, often of other species, which seem to stand in for this genome's matching genes.

reaction | equation | compartment | EC | gene rule | PMID
Serine Acetyltransferase | Acetyl-CoA + L-Serine <-> CoA + O-Acetyl-L-serine | cytosol | 2.3.1.30 | rum:CK1_00280 | -
Cysteine Synthase | H2S + O-Acetyl-L-serine -> Acetate + L-Cysteine | cytosol | 2.5.1.47, 2.5.1.65 | pfla:Pflav_073950 or rum:CK1_24880 | -
L-Cysteine Hydrogen-Sulfide-Lyase (Deaminating; Pyruvate-Forming) | H2O + L-Cysteine -> H2S + NH3 + Pyruvate + H+ | cytosol | 4.1.99.1, 4.4.1.1, 4.4.1.28 | mig:Metig_0767 or mfe:Mefer_1194 | -
O-Acetyl-L-Homoserine:Hydrogen Sulfide S-(3-Amino-3-Carboxypropyl)Transferase | O-Acetyl-L-homoserine + H2S -> Homocysteine + Acetate | cytosol | 2.5.1.49, 4.2.99.10 | rum:CK1_31350 or blab:EYS05_00800 or ehl:EHLA_0511 | -
5-Methyltetrahydrofolate:L-homocysteine S-methyltransferase | Homocysteine + 5-Methyltetrahydrofolate <-> L-Methionine + Tetrahydrofolate | cytosol | 2.1.1.13 | ate:Athe_2582 or daa:AKL17_2636 or rum:CK1_17470 | -
Methionine Adenosyltransferase | H2O + ATP + L-Methionine -> Phosphate + PPi + S-Adenosyl-L-methionine + H+ | cytosol | 2.5.1.6 | rob:CK5_11120 or rum:CK1_31530 or coo:CCU_03990 | -
DNA (cytosine-5-)-methyltransferase | S-Adenosyl-L-methionine + DNA cytosine <-> DNA 5-methylcytosine + S-Adenosyl-homocysteine + H+ | cytosol | 2.1.1.37 | aeq:AEQU_2084 or spsy:AZE41_00815 or blau:DQQ01_14690 or seon:BWZ22_08135 or blab:EYS05_05615 or dsw:QR90_05065 or slu:KE3_0217 or cly:Celly_0997 or gle:CJD39_08640 or amij:EQM06_00700 or kge:TQ33_0755 or rch:RUM_11950 or aarg:Aargi30884_20100 or sgq:SGLAD_v1c04160 or ral:Rumal_2514 or bson:S101395_04807 or anr:Ana3638_05625 or acac:EYQ97_16305 | -
S-Adenosyl-L-homocysteine homocysteinylribohydrolase | S-Adenosyl-homocysteine + H2O <-> S-Ribosylhomocysteine + Adenine | cytosol | 3.2.2.9 | rum:CK1_16850 | -
5'-methylthioadenosine nucleosidase | 5-Methylthioadenosine + H2O <-> 5-Methylthio-D-ribose + Adenine | cytosol | 3.2.2.16, 3.2.2.9 | rum:CK1_16850 | -
S-(5-deoxy-D-ribos-5-yl)-L-homocysteine homocysteine-lyase[(4S)-4,5-dihydroxypentan-2,3-dione-forming] | S-Ribosylhomocysteine -> N-(3-Oxododecanoyl)homoserine lactone + Homocysteine | cytosol | 4.4.1.21 | rum:CK1_06130 | -
2-keto-4-methylthiobutyrate transamination | 4-methylthio 2-oxobutyrate + L-Glutamate <-> 2-Oxoglutarate + L-Methionine | cytosol | 2.6.1.5, 2.6.1.57 | mdv:C5Q96_00430 | -
L-Cysteate:2-oxoglutarate aminotransferase | L-Cysteate + 2-Oxoglutarate <-> 3-Sulfopyruvate + L-Glutamate | cytosol | 2.6.1.1 | blab:EYS05_08500 or pmut:DPM13_18890 | -
3-Sulfino-L-Alanine:2-Oxoglutarate Aminotransferase | 3-Sulfinoalanine + 2-Oxoglutarate <-> 3-Sulfinopyruvate + L-Glutamate | cytosol | 2.6.1.1 | blab:EYS05_08500 or pmut:DPM13_18890 | -
CGT | Mercaptopyruvate + L-Glutamate <-> 2-Oxoglutarate + L-Cysteine | cytosol | 2.6.1.1, 2.6.1.3 | blab:EYS05_08500 or pmut:DPM13_18890 | -
(R)-2-hydroxyacid:NAD+ oxidoreductase | (2R)-3-Sulfolactate + NAD <-> NADH + H+ + 3-Sulfopyruvate | cytosol | 1.1.1.272, 1.1.1.337 | rum:CK1_23260 | -
L-Methionine methanethiol-lyase (deaminating) | H2O + L-Methionine -> MTTL + NH3 + 2-Oxobutyrate | cytosol | 4.4.1.11 | psos:POS17_3652 | -
3-Mercaptolactate:NAD+ oxidoreductase | 3-Mercaptolactate + NAD <-> NADH + H+ + Mercaptopyruvate | cytosol | 1.1.1.27 | byl:A4V09_16730 | -
Homoserine O-Succinyltransferase | Succinyl-CoA + L-Homoserine -> O-Succinyl-L-homoserine + CoA | cytosol | 2.3.1.46 | msz:MSSIH_2346 or rob:CK5_31040 | -
Acetyl-CoA:L-homoserine O-acetyltransferase | Acetyl-CoA + L-Homoserine -> CoA + O-Acetyl-L-homoserine | cytosol | 2.3.1.31 | msz:MSSIH_2346 or rob:CK5_31040 | -
L-Serine hydro-lyase (deaminating) | L-Serine <-> Dehydroalanine + H2O | cytosol | 4.3.1.17 | rob:CK5_31890 or rum:CK1_37460 | -
Putrescine Aminopropyltransferase | S-Adenosylmethioninamine + Putrescine <-> Spermidine + H+ + 5-Methylthioadenosine | cytosol | 2.5.1.16 | csh:Closa_0375 | -
S-Adenosylmethioninamine:Spermidine 3-Aminopropyltransferase | Spermine + H+ + 5-Methylthioadenosine <-> Spermidine + S-Adenosylmethioninamine | cytosol | 2.5.1.16, 2.5.1.22 | csh:Closa_0375 | -

Subsystem: Cysteine and methionine metabolism